Generated by homology with MetaCyc database (JunGeng/Microbiota-D3): isoprene biosynthesis II (engineered)
Organism: Streptococcus thermophilus JIM 8232
5 reactions and 4 genes.

reaction | equation | compartment | EC | gene rule | PMID
DIPHOSPHOMEVALONTE-DECARBOXYLASE-RXN: diphosphomevalonate decarboxylase;mevalonate diphosphate decarboxylase | ATP + (R)-mevalonate diphosphate → ADP + CO2 + isopentenyl diphosphate + phosphate | system | 4.1.1.33 | mvaD | -
IPPISOM-RXN: isopentenyl-diphosphate Delta-isomerase;isopentenyl-diphosphate delta-isomerase;isopentenyl diphosphate isomerase;isopentenyl pyrophosphate isomerase;IPP isomerase | isopentenyl diphosphate ⇌ dimethylallyl diphosphate | system | 5.3.3.2 | WP_011680889.1 | -
ACETYL-COA-ACETYLTRANSFER-RXN: acetyl-CoA C-acetyltransferase;acetoacetyl-CoA thiolase;acetyl-CoA acetyltransferase;acetoacetyl-CoA beta-ketothiolase | 2 acetyl-CoA ⇌ acetoacetyl-CoA + CoA | system | 2.3.1.9 | WP_014621334.1 | -
HYDROXYMETHYLGLUTARYL-COA-SYNTHASE-RXN: hydroxymethylglutaryl CoA synthase;hydroxymethylglutaryl-CoA synthase;hydroxymethyl glutaryl-CoA synthase | acetoacetyl-CoA + acetyl-CoA + H2O ⇌ (S)-3-hydroxy-3-methylglutaryl-CoA + CoA + H+ | system | 2.3.3.10 | H0506_RS02905 | -
1.1.1.34-RXN: 3-hydroxy-3-methylglutaryl-CoA reductase;3-hydroxy-3-methylglutaryl coenzyme A reductase;3-hydroxy-3-methylglutaryl-coenzyme A reductase;hydroxymethylglutaryl-CoA reductase;3-hydroxy-3methylglutary-CoA reductase | CoA + (R)-mevalonate + 2 NADP+ ⇌ (S)-3-hydroxy-3-methylglutaryl-CoA + 2 NADPH + 2 H+ | system | 1.1.1.34 | WP_014621334.1 | -